# Cardiolipin Biosynthesis CL(20:3(11Z,14Z,17Z)/22:5(4Z,7Z,10Z,13Z,16Z)/16:1(9Z)/18:2(9Z,12Z)) (SMP0340174)

Organism: Mus musculus
Category: Metabolite Pathway / Metabolic

## Reactions among these elements
1. Dihydroxyacetone phosphate + NADH => Glycerol 3-phosphate + NAD; enzyme: Glycerol-3-phosphate dehydrogenase [NAD(+)], cytoplasmic (Gpd1)

## Proteins
Glycerol-3-phosphate dehydrogenase [NAD(+)], cytoplasmic (Gpd1, P13707); Glycerol-3-phosphate dehydrogenase [NAD(+)], cytoplasmic (Gpd1, Q5DTS5); 1-Acyl-sn-glycerol-3-phosphate acyltransferase epsilon (Agpat5, Q9D1E8); 1-acyl-sn-glycerol-3-phosphate acyltransferase epsilon (Agpat5, Q8CGN6); Phosphatidate cytidylyltransferase 2 (Cds2, Q99L43); Phosphatidate cytidylyltransferase 2 (Cds2, Q6NSU1); CDP-diacylglycerol--glycerol-3-phosphate 3-phosphatidyltransferase, mitochondrial (Pgs1, Q8BHF7); CDP-diacylglycerol--glycerol-3-phosphate 3-phosphatidyltransferase, mitochondrial (Pgs1, Q8R4R7); Phosphatidylglycerophosphatase and protein-tyrosine phosphatase 1 (Ptpmt1, Q66GT5); Phosphatidylglycerophosphatase and protein-tyrosine phosphatase 1 (Ptpmt1, Q9D622); Glycerol-3-phosphate acyltransferase; Cardiolipin synthase

## Genes in the diagram
Gpam, Crls1

## Metabolites
CDP-DG(16:1(9Z)/18:2(9Z,12Z)); Coenzyme A; Cytidine monophosphate; Cytidine triphosphate; Dihydroxyacetone phosphate; Eicosatrienoyl-CoA; Glycerol 3-phosphate; Hydrogen Ion; NAD; NADH; Osbondoyl-CoA; PG(16:0/16:0); Phosphate; Pyrophosphate; Water

## Description
Cardiolipin (CL) is an important component of the inner mitochondrial membrane where it constitutes about 20% of the total lipid composition. It is essential for the optimal function of numerous enzymes that are involved in mitochondrial energy metabolism (Wikipedia). Cardiolipin biosynthesis occurs mainly in the mitochondria, but there also exists an alternative synthesis route for CDP-diacylglycerol that takes place in the endoplasmic reticulum. This second route may supplement this pathway. All membrane-localized enzymes are coloured dark green in the image. First, dihydroxyacetone phosphate (or glycerone phosphate) from glycolysis is used by the cytosolic enzyme glycerol-3-phosphate dehydrogenase [NAD(+)] to synthesize sn-glycerol 3-phosphate. Second, the mitochondrial outer membrane enzyme glycerol-3-phosphate acyltransferase esterifies an acyl-group to the sn-1 position of sn-glycerol 3-phosphate to form 1-acyl-sn-glycerol 3-phosphate (lysophosphatidic acid or LPA). Third, the enzyme 1-acyl-sn-glycerol-3-phosphate acyltransferase converts LPA into phosphatidic acid (PA or 1,2-diacyl-sn-glycerol 3-phosphate) by esterifying an acyl-group to the sn-2 position of the glycerol backbone. PA is then transferred to the inner mitochondrial membrane to continue cardiolipin synthesis. Fourth, magnesium-dependent phosphatidate cytidylyltransferase catalyzes the conversion of PA into CDP-diacylglycerol. Fifth, CDP-diacylglycerol--glycerol-3-phosphate 3-phosphatidyltransferase synthesizes phosphatidylglycerophosphate (PGP). Sixth, phosphatidylglycerophosphatase and protein-tyrosine phosphatase dephosphorylates PGP to form phosphatidylglycerol (PG). Last, cardiolipin synthase catalyzes the synthesis of cardiolipin by transferring a phosphatidyl group from a second CDP-diacylglycerol to PG. It requires a divalent metal cation cofactor.

## References
PMID 3027100, PMID 3755721, PMID 3015943, PMID 1721057, PMID 16682971, PMID 16141072